AGORA2 Bacillus cereus TIAC219: Fatty acid synthesis (part 2 of 2)
Organism: Bacillus cereus TIAC219
127 reactions and 41 genes.

68. 3-hydroxyacyl-CoA ((R)-3-hydroxybutanoyl-CoA), EC 4.2.1.55
   (R)-3-hydroxybutanoyl-CoA(4-) <-> crotonoyl-CoA(4-) + Water  (cytosol)
   Genes: WP_000939814.1 or IAY_RS18295 or IAY_RS16395 or WP_001067916.1
   MetaNetX MNXR154

69. 3-hydroxyacyl-CoA dehydratase (3-hydroxybutanoyl-CoA), EC 4.2.1.17
   (S)-3-hydroxybutanoyl-CoA(4-) <-> crotonoyl-CoA(4-) + Water  (cytosol)
   Genes: WP_000914181.1 or IAY_RS26600 or WP_000406892.1 or WP_000787395.1 or WP_000025010.1 or WP_000911292.1
   MetaNetX MNXR1863

70. 2-Methylprop-2-enoyl-CoA (2-Methylbut-2-enoyl-CoA), EC 4.2.1.17
   2-methylcrotonoyl-CoA(4-) + Water <-> (2S,3S)-3-hydroxy-2-methylbutanoyl-CoA(4-)  (cytosol)
   Genes: (WP_000025010.1 or WP_000787395.1 or WP_000406892.1 or WP_000914181.1 or IAY_RS26600 or WP_000911292.1) or IAY_RS31975
   MetaNetX MNXR1873

71. 3-hydroxyacyl-CoA dehydrogenase (2-Methylacetoacetyl-CoA), EC 1.1.1.35
   (2S,3S)-3-hydroxy-2-methylbutanoyl-CoA(4-) + Nicotinamide adenine dinucleotide <-> 2-methylacetoacetyl-CoA(4-) + proton + Nicotinamide adenine dinucleotide - reduced  (cytosol)
   Genes: ((IAY_RS31975 or WP_000486370.1) and IAY_RS31975) or (WP_000486370.1 or IAY_RS31975)
   MetaNetX MNXR2909

72. Fatty-Acid- Coenzyme A Ligase (Tetradecanoate), EC 6.2.1.3
   ATP + Coenzyme A + tetradecanoate (n-C14:0) -> AMP + Diphosphate + Tetradecanoyl-CoA (n-C14:0CoA)  (cytosol)
   Genes: IAY_RS29100 or WP_000416317.1 or IAY_RS03690 or IAY_RS30150 or IAY_RS02550 or IAY_RS30145 or IAY_RS26610 or IAY_RS18335 or IAY_RS22725 or IAY_RS17375 or IAY_RS29080 or WP_000281975.1 or IAY_RS29170 or IAY_RS29125 or WP_000980195.1 or WP_001055145.1 or IAY_RS30155 or IAY_RS28700

73. C160 Fatty Acid Activation, EC 6.2.1.3
   ATP + Coenzyme A + Hexadecanoate (n-C16:0) -> AMP + Palmitoyl-CoA (n-C16:0CoA) + Diphosphate  (cytosol)
   Genes: (IAY_RS28700 or WP_001055145.1 or IAY_RS30155 or IAY_RS29125 or WP_000980195.1 or IAY_RS29170 or WP_000281975.1 or IAY_RS29080 or IAY_RS22725 or IAY_RS17375 or IAY_RS26610 or IAY_RS18335 or IAY_RS02550 or IAY_RS30145 or IAY_RS30150 or IAY_RS03690 or IAY_RS29100 or WP_000416317.1) or IAY_RS21830

74. Fatty-Acid- Coenzyme A Ligase (Hexadecenoate)
   ATP + Coenzyme A + Hexadecenoate (n-C16:1) <-> AMP + Hexadecenoyl-CoA (n-C16:1CoA) + Diphosphate  (cytosol)
   Genes: IAY_RS18335 or IAY_RS26610 or IAY_RS17375 or IAY_RS22725 or IAY_RS30150 or IAY_RS30145 or IAY_RS02550 or WP_000416317.1 or IAY_RS29100 or IAY_RS03690 or IAY_RS28700 or WP_000980195.1 or IAY_RS29125 or IAY_RS30155 or WP_001055145.1 or IAY_RS29170 or WP_000281975.1 or IAY_RS29080
   MetaNetX MNXR99156

75. C180 Fatty Acid Activation, EC 6.2.1.3
   ATP + Coenzyme A + octadecanoate (n-C18:0) -> AMP + Diphosphate + Stearoyl-CoA (n-C18:0CoA)  (cytosol)
   Genes: IAY_RS03690 or IAY_RS29100 or WP_000416317.1 or IAY_RS02550 or IAY_RS30145 or IAY_RS30150 or IAY_RS22725 or IAY_RS17375 or IAY_RS26610 or IAY_RS18335 or IAY_RS29080 or WP_000281975.1 or IAY_RS29170 or WP_001055145.1 or IAY_RS30155 or IAY_RS29125 or WP_000980195.1 or IAY_RS28700

76. C181 Fatty Acid Activation, EC 6.2.1.3
   ATP + Coenzyme A + octadecenoate (n-C18:1) -> AMP + Octadecenoyl-CoA (n-C18:1CoA) + Diphosphate  (cytosol)
   Genes: IAY_RS03690 or WP_000416317.1 or IAY_RS29100 or IAY_RS17375 or IAY_RS22725 or IAY_RS18335 or IAY_RS26610 or IAY_RS30145 or IAY_RS02550 or IAY_RS30150 or IAY_RS29170 or IAY_RS29080 or WP_000281975.1 or IAY_RS28700 or IAY_RS30155 or WP_001055145.1 or WP_000980195.1 or IAY_RS29125

77. fatty-acid--CoA ligase (ANTEISO15), EC 6.2.1.3
   ATP + Coenzyme A + Fatty acid (Anteiso-C15:0) <-> fa4coa,Anteiso-C15:0 CoA Anteisopentadecanoyl-CoA + AMP + Diphosphate  (cytosol)
   Genes: IAY_RS30150 or IAY_RS02550 or IAY_RS30145 or IAY_RS26610 or IAY_RS18335 or IAY_RS22725 or IAY_RS17375 or IAY_RS29100 or WP_000416317.1 or IAY_RS03690 or IAY_RS29125 or WP_000980195.1 or WP_001055145.1 or IAY_RS30155 or IAY_RS28700 or IAY_RS29080 or WP_000281975.1 or IAY_RS29170
   MetaNetX MNXR27602

78. fatty-acid--CoA ligase (ANTEISO17), EC 6.2.1.3
   ATP + Coenzyme A + Fatty acid (Anteiso-C17:0) <-> fa12coa,Anteiso-C17:0 CoA Anteisoheptadecanoyl-CoA + AMP + Diphosphate  (cytosol)
   Genes: IAY_RS03690 or IAY_RS29100 or WP_000416317.1 or IAY_RS22725 or IAY_RS17375 or IAY_RS26610 or IAY_RS18335 or IAY_RS02550 or IAY_RS30145 or IAY_RS30150 or IAY_RS29170 or WP_000281975.1 or IAY_RS29080 or IAY_RS28700 or WP_001055145.1 or IAY_RS30155 or WP_000980195.1 or IAY_RS29125
   MetaNetX MNXR27605

79. fatty-acid--CoA ligase (ISO14), EC 6.2.1.3
   ATP + Coenzyme A + Fatty acid (Iso-C14:0) <-> AMP + fa1coa,Iso-C14:0 CoA Isotetradecanoyl-CoA + Diphosphate  (cytosol)
   Genes: IAY_RS28700 or IAY_RS29125 or WP_000980195.1 or IAY_RS30155 or WP_001055145.1 or IAY_RS29170 or WP_000281975.1 or IAY_RS29080 or IAY_RS18335 or IAY_RS26610 or IAY_RS17375 or IAY_RS22725 or IAY_RS30150 or IAY_RS30145 or IAY_RS02550 or WP_000416317.1 or IAY_RS29100 or IAY_RS03690
   MetaNetX MNXR27601

80. fatty-acid--CoA ligase (ISO15), EC 6.2.1.3
   ATP + Coenzyme A + Fatty acid (Iso-C15:0) <-> AMP + fa3coa,Iso-C15:0 CoA Isopentadecanoyl-CoA + Diphosphate  (cytosol)
   Genes: IAY_RS29080 or WP_000281975.1 or IAY_RS29170 or WP_000980195.1 or IAY_RS29125 or IAY_RS30155 or WP_001055145.1 or IAY_RS28700 or WP_000416317.1 or IAY_RS29100 or IAY_RS03690 or IAY_RS30150 or IAY_RS30145 or IAY_RS02550 or IAY_RS18335 or IAY_RS26610 or IAY_RS17375 or IAY_RS22725
   MetaNetX MNXR27603

81. fatty-acid--CoA ligase (ISO16), EC 6.2.1.3
   ATP + Coenzyme A + Fatty acid (iso-C16:0) <-> AMP + fa6coa,Iso-C16:0 CoA Isohexadecanoyl-CoA + Diphosphate  (cytosol)
   Genes: IAY_RS30150 or IAY_RS30145 or IAY_RS02550 or IAY_RS18335 or IAY_RS26610 or IAY_RS17375 or IAY_RS22725 or WP_000416317.1 or IAY_RS29100 or IAY_RS03690 or WP_000980195.1 or IAY_RS29125 or IAY_RS30155 or WP_001055145.1 or IAY_RS28700 or IAY_RS29080 or WP_000281975.1 or IAY_RS29170
   MetaNetX MNXR27604

82. fatty-acid--CoA ligase (ISO17), EC 6.2.1.3
   ATP + Coenzyme A + Fatty acid (Iso-C17:0) <-> AMP + fa11coa, Iso-C17:0 CoA Isoheptadecanoyl-CoA + Diphosphate  (cytosol)
   Genes: IAY_RS28700 or IAY_RS30155 or WP_001055145.1 or IAY_RS29125 or WP_000980195.1 or IAY_RS29170 or IAY_RS29080 or WP_000281975.1 or IAY_RS17375 or IAY_RS22725 or IAY_RS18335 or IAY_RS26610 or IAY_RS30145 or IAY_RS02550 or IAY_RS30150 or IAY_RS03690 or WP_000416317.1 or IAY_RS29100
   MetaNetX MNXR27606

83. 3-hydroxyacyl-CoA dehydrogenase (acetoacetyl-CoA), EC 1.1.1.35
   Acetoacetyl-CoA + proton + Nicotinamide adenine dinucleotide - reduced <-> (S)-3-hydroxybutanoyl-CoA(4-) + Nicotinamide adenine dinucleotide  (cytosol)
   Genes: (IAY_RS31975 and (IAY_RS31975 or WP_000486370.1)) or (WP_000486370.1 or IAY_RS31975)
   MetaNetX MNXR2899

84. 3-hydroxyacyl-CoA dehydrogenase (3-oxohexanoyl-CoA), EC 1.1.1.35
   3-Oxohexanoyl-CoA + proton + Nicotinamide adenine dinucleotide - reduced <-> (S)-3-Hydroxyhexanoyl-CoA + Nicotinamide adenine dinucleotide  (cytosol)
   Genes: (IAY_RS31975 and (WP_000486370.1 or IAY_RS31975)) or (WP_000486370.1 or IAY_RS31975)
   MetaNetX MNXR2901

85. 3-hydroxyacyl-CoA dehydrogenase (3-oxooctanoyl-CoA), EC 1.1.1.35
   3-Oxooctanoyl-CoA + proton + Nicotinamide adenine dinucleotide - reduced <-> (S)-3-Hydroxyoctanoyl-CoA + Nicotinamide adenine dinucleotide  (cytosol)
   Genes: (IAY_RS31975 and (IAY_RS31975 or WP_000486370.1)) or (IAY_RS31975 or WP_000486370.1)
   MetaNetX MNXR2902

86. 3-hydroxyacyl-CoA dehydratase (3-hydroxyoctanoyl-CoA), EC 4.2.1.17
   (S)-3-Hydroxyoctanoyl-CoA <-> Water + trans-Oct-2-enoyl-CoA  (cytosol)
   Genes: WP_000911292.1 or WP_000406892.1 or WP_000025010.1 or WP_000787395.1 or WP_000914181.1 or IAY_RS26600
   MetaNetX MNXR1867

87. 3-hydroxyacyl-CoA dehydrogenase (3-oxodecanoyl-CoA), EC 1.1.1.35
   3-Oxodecanoyl-CoA + proton + Nicotinamide adenine dinucleotide - reduced <-> (S)-3-Hydroxydecanoyl-CoA + Nicotinamide adenine dinucleotide  (cytosol)
   Genes: ((IAY_RS31975 or WP_000486370.1) and IAY_RS31975) or (IAY_RS31975 or WP_000486370.1)
   MetaNetX MNXR2903

88. 3-hydroxyacyl-CoA dehydratase (3-hydroxydecanoyl-CoA), EC 4.2.1.17
   (S)-3-Hydroxydecanoyl-CoA <-> trans-Dec-2-enoyl-CoA + Water  (cytosol)
   Genes: WP_000911292.1 or IAY_RS26600 or WP_000914181.1 or WP_000406892.1 or WP_000025010.1 or WP_000787395.1
   MetaNetX MNXR1868

89. 3-hydroxyacyl-CoA dehydrogenase (3-oxododecanoyl-CoA), EC 1.1.1.35
   3-Oxododecanoyl-CoA + proton + Nicotinamide adenine dinucleotide - reduced <-> (S)-3-Hydroxydodecanoyl-CoA + Nicotinamide adenine dinucleotide  (cytosol)
   Genes: (IAY_RS31975 and (WP_000486370.1 or IAY_RS31975)) or (WP_000486370.1 or IAY_RS31975)
   MetaNetX MNXR2904

90. 3-hydroxyacyl-CoA dehydratase (3-hydroxydodecanoyl-CoA), EC 4.2.1.17
   (S)-3-Hydroxydodecanoyl-CoA <-> trans-Dodec-2-enoyl-CoA + Water  (cytosol)
   Genes: WP_000025010.1 or WP_000787395.1 or WP_000406892.1 or IAY_RS26600 or WP_000914181.1 or WP_000911292.1
   MetaNetX MNXR1869

91. 3-hydroxyacyl-CoA dehydrogenase (3-oxotetradecanoyl-CoA), EC 1.1.1.35
   3-Oxotetradecanoyl-CoA + proton + Nicotinamide adenine dinucleotide - reduced <-> (S)-3-Hydroxytetradecanoyl-CoA + Nicotinamide adenine dinucleotide  (cytosol)
   Genes: (IAY_RS31975 and (WP_000486370.1 or IAY_RS31975)) or (IAY_RS31975 or WP_000486370.1)
   MetaNetX MNXR2905

92. 3-hydroxyacyl-CoA dehydratase (3-hydroxytetradecanoyl-CoA), EC 4.2.1.17
   (S)-3-Hydroxytetradecanoyl-CoA <-> Water + trans-Tetradec-2-enoyl-CoA  (cytosol)
   Genes: WP_000911292.1 or IAY_RS26600 or WP_000914181.1 or WP_000406892.1 or WP_000787395.1 or WP_000025010.1
   MetaNetX MNXR1870

93. 3-hydroxyacyl-CoA dehydrogenase (3-oxohexadecanoyl-CoA), EC 1.1.1.35
   3-oxopalmitoyl-CoA(4-) + proton + Nicotinamide adenine dinucleotide - reduced <-> (S)-3-Hydroxyhexadecanoyl-CoA + Nicotinamide adenine dinucleotide  (cytosol)
   Genes: (IAY_RS31975 and (WP_000486370.1 or IAY_RS31975)) or (IAY_RS31975 or WP_000486370.1)
   MetaNetX MNXR2906

94. 3-hydroxyacyl-CoA dehydratase (3-hydroxyhexadecanoyl-CoA), EC 4.2.1.17
   (S)-3-Hydroxyhexadecanoyl-CoA <-> Water + trans-Hexadec-2-enoyl-CoA  (cytosol)
   Genes: WP_000911292.1 or WP_000914181.1 or IAY_RS26600 or WP_000406892.1 or WP_000025010.1 or WP_000787395.1
   MetaNetX MNXR1871

95. 3-hydroxyadipyl-CoA dehydrogenase (NADH), EC 1.1.1.35
   (3S)-3-Hydroxyadipyl-CoA + Nicotinamide adenine dinucleotide -> proton + Nicotinamide adenine dinucleotide - reduced + 3-Oxoadipyl-CoA  (cytosol)
   Genes: ((WP_000486370.1 or IAY_RS31975) and IAY_RS31975) or (WP_000486370.1 or IAY_RS31975)
   MetaNetX MNXR60328

96. beta-ketoacyl-ACP synthase, EC 2.3.1.41
   Acetyl-ACP + proton + Malonyl-[acyl-carrier protein] -> acyl carrier protein + Acetoacetyl-ACP + Carbon dioxide  (cytosol)
   Genes: IAY_RS17045 and IAY_RS17040
   MetaNetX MNXR83172

97. 3-oxoacyl-[acyl-carrier-protein] reductase (n-C4:0), EC 1.1.1.100
   Acetoacetyl-ACP + proton + Nicotinamide adenine dinucleotide phosphate - reduced <-> (3R)-3-Hydroxyacyl-[acyl-carrier protein] + Nicotinamide adenine dinucleotide phosphate  (cytosol)
   Genes: IAY_RS03320 or IAY_RS27090 or IAY_RS05070 or IAY_RS09935 or IAY_RS17495 or IAY_RS13315 or IAY_RS05915
   MetaNetX MNXR74285

98. 3-hydroxyacyl-[acyl-carrier-protein] dehydratase (n-C4:0), EC 4.2.1.59
   (3R)-3-Hydroxyacyl-[acyl-carrier protein] -> But-2-enoyl-[acyl-carrier protein] + Water  (cytosol)
   MetaNetX MNXR71008

99. enoyl-[acyl-carrier-protein] reductase (NADH) (n-C4:0), EC 1.3.1.9
   But-2-enoyl-[acyl-carrier protein] + proton + Nicotinamide adenine dinucleotide - reduced -> Butyryl-ACP (n-C4:0ACP) + Nicotinamide adenine dinucleotide  (cytosol)
   Genes: IAY_RS16825

100. 3-oxoacyl-[acyl-carrier-protein] synthase (n-C6:0), EC 2.3.1.41
   Butyryl-ACP (n-C4:0ACP) + proton + Malonyl-[acyl-carrier protein] -> 3-Oxohexanoyl-[acyl-carrier protein] + acyl carrier protein + Carbon dioxide  (cytosol)
   Genes: IAY_RS17040 and IAY_RS17045
   MetaNetX MNXR81385

101. 3-oxoacyl-[acyl-carrier-protein] reductase (n-C6:0), EC 1.1.1.100
   3-Oxohexanoyl-[acyl-carrier protein] + proton + Nicotinamide adenine dinucleotide phosphate - reduced <-> (R)-3-Hydroxyhexanoyl-[acyl-carrier protein] + Nicotinamide adenine dinucleotide phosphate  (cytosol)
   Genes: IAY_RS03320 or IAY_RS27090 or IAY_RS05070 or IAY_RS09935 or IAY_RS17495 or IAY_RS13315 or IAY_RS05915
   MetaNetX MNXR68190

102. 3-hydroxyacyl-[acyl-carrier-protein] dehydratase (n-C6:0), EC 4.2.1.59
   (R)-3-Hydroxyhexanoyl-[acyl-carrier protein] -> Water + trans-Hex-2-enoyl-[acyl-carrier protein]  (cytosol)
   MetaNetX MNXR68177

103. enoyl-[acyl-carrier-protein] reductase (NADH) (n-C6:0), EC 1.3.1.9
   proton + Nicotinamide adenine dinucleotide - reduced + trans-Hex-2-enoyl-[acyl-carrier protein] -> Hexanoyl-ACP (n-C6:0ACP) + Nicotinamide adenine dinucleotide  (cytosol)
   Genes: IAY_RS16825
   MetaNetX MNXR68780

104. 3-oxoacyl-[acyl-carrier-protein] synthase (n-C8:0), EC 2.3.1.41
   proton + Hexanoyl-ACP (n-C6:0ACP) + Malonyl-[acyl-carrier protein] -> 3-Oxooctanoyl-[acyl-carrier protein] + acyl carrier protein + Carbon dioxide  (cytosol)
   Genes: IAY_RS17040 and IAY_RS17045
   MetaNetX MNXR81386

105. 3-oxoacyl-[acyl-carrier-protein] reductase (n-C8:0), EC 1.1.1.100
   3-Oxooctanoyl-[acyl-carrier protein] + proton + Nicotinamide adenine dinucleotide phosphate - reduced <-> (R)-3-Hydroxyoctanoyl-[acyl-carrier protein] + Nicotinamide adenine dinucleotide phosphate  (cytosol)
   Genes: IAY_RS27090 or IAY_RS03320 or IAY_RS05070 or IAY_RS17495 or IAY_RS09935 or IAY_RS13315 or IAY_RS05915
   MetaNetX MNXR68191

106. 3-hydroxyacyl-[acyl-carrier-protein] dehydratase (n-C8:0), EC 4.2.1.59
   (R)-3-Hydroxyoctanoyl-[acyl-carrier protein] -> Water + trans-Oct-2-enoyl-[acyl-carrier protein]  (cytosol)
   MetaNetX MNXR68178

107. enoyl-[acyl-carrier-protein] reductase (NADH) (n-C8:0), EC 1.3.1.9
   proton + Nicotinamide adenine dinucleotide - reduced + trans-Oct-2-enoyl-[acyl-carrier protein] -> Nicotinamide adenine dinucleotide + Octanoyl-ACP (n-C8:0ACP)  (cytosol)
   Genes: IAY_RS16825
   MetaNetX MNXR68782

108. 3-oxoacyl-[acyl-carrier-protein] synthase (n-C10:0), EC 2.3.1.41
   proton + Malonyl-[acyl-carrier protein] + Octanoyl-ACP (n-C8:0ACP) -> 3-Oxodecanoyl-[acyl-carrier protein] + acyl carrier protein + Carbon dioxide  (cytosol)
   Genes: IAY_RS17045 and IAY_RS17040
   MetaNetX MNXR81380

109. 3-oxoacyl-[acyl-carrier-protein] reductase (n-C10:0), EC 1.1.1.100
   3-Oxodecanoyl-[acyl-carrier protein] + proton + Nicotinamide adenine dinucleotide phosphate - reduced <-> (R)-3-Hydroxydecanoyl-[acyl-carrier protein] + Nicotinamide adenine dinucleotide phosphate  (cytosol)
   Genes: IAY_RS03320 or IAY_RS27090 or IAY_RS05070 or IAY_RS09935 or IAY_RS17495 or IAY_RS05915 or IAY_RS13315
   MetaNetX MNXR68183

110. 3-hydroxyacyl-[acyl-carrier-protein] dehydratase (n-C10:0), EC 4.2.1.59
   (R)-3-Hydroxydecanoyl-[acyl-carrier protein] -> Water + trans-Dec-2-enoyl-[acyl-carrier protein]  (cytosol)
   MetaNetX MNXR68167

111. enoyl-[acyl-carrier-protein] reductase (NADH) (n-C10:0), EC 1.3.1.9
   proton + Nicotinamide adenine dinucleotide - reduced + trans-Dec-2-enoyl-[acyl-carrier protein] -> Decanoyl-ACP (n-C10:0ACP) + Nicotinamide adenine dinucleotide  (cytosol)
   Genes: IAY_RS16825
   MetaNetX MNXR68768

112. 3-oxoacyl-[acyl-carrier-protein] synthase (n-C12:0), EC 2.3.1.41
   Decanoyl-ACP (n-C10:0ACP) + proton + Malonyl-[acyl-carrier protein] -> 3-Oxododecanoyl-[acyl-carrier protein] + acyl carrier protein + Carbon dioxide  (cytosol)
   Genes: IAY_RS17045 and IAY_RS17040
   MetaNetX MNXR81381

113. 3-oxoacyl-[acyl-carrier-protein] reductase (n-C12:0), EC 1.1.1.100
   3-Oxododecanoyl-[acyl-carrier protein] + proton + Nicotinamide adenine dinucleotide phosphate - reduced <-> (R)-3-Hydroxydodecanoyl-[acyl-carrier protein] + Nicotinamide adenine dinucleotide phosphate  (cytosol)
   Genes: IAY_RS17495 or IAY_RS09935 or IAY_RS13315 or IAY_RS05915 or IAY_RS03320 or IAY_RS27090 or IAY_RS05070
   MetaNetX MNXR68184

114. 3-hydroxyacyl-[acyl-carrier-protein] dehydratase (n-C12:0), EC 4.2.1.59
   (R)-3-Hydroxydodecanoyl-[acyl-carrier protein] -> Water + trans-Dodec-2-enoyl-[acyl-carrier protein]  (cytosol)
   MetaNetX MNXR68168

115. enoyl-[acyl-carrier-protein] reductase (NADH) (n-C12:0), EC 1.3.1.9
   proton + Nicotinamide adenine dinucleotide - reduced + trans-Dodec-2-enoyl-[acyl-carrier protein] -> Dodecanoyl-ACP (n-C12:0ACP) + Nicotinamide adenine dinucleotide  (cytosol)
   Genes: IAY_RS16825
   MetaNetX MNXR68770

116. 3-oxoacyl-[acyl-carrier-protein] synthase (n-C14:0), EC 2.3.1.41
   Dodecanoyl-ACP (n-C12:0ACP) + proton + Malonyl-[acyl-carrier protein] -> 3-Oxotetradecanoyl-[acyl-carrier protein] + acyl carrier protein + Carbon dioxide  (cytosol)
   Genes: IAY_RS17040 and IAY_RS17045
   MetaNetX MNXR81382

117. 3-oxoacyl-[acyl-carrier-protein] reductase (n-C14:0), EC 1.1.1.100
   3-Oxotetradecanoyl-[acyl-carrier protein] + proton + Nicotinamide adenine dinucleotide phosphate - reduced <-> (R)-3-Hydroxytetradecanoyl-[acyl-carrier protein] + Nicotinamide adenine dinucleotide phosphate  (cytosol)
   Genes: IAY_RS27090 or IAY_RS03320 or IAY_RS05070 or IAY_RS09935 or IAY_RS17495 or IAY_RS13315 or IAY_RS05915
   MetaNetX MNXR68185

118. 3-hydroxyacyl-[acyl-carrier-protein] dehydratase (n-C14:0), EC 4.2.1.59
   (R)-3-Hydroxytetradecanoyl-[acyl-carrier protein] -> Water + trans-Tetradec-2-enoyl-[acyl-carrier protein]  (cytosol)
   MetaNetX MNXR68170

119. enoyl-[acyl-carrier-protein] reductase (NADH) (n-C14:0), EC 1.3.1.9
   proton + Nicotinamide adenine dinucleotide - reduced + trans-Tetradec-2-enoyl-[acyl-carrier protein] -> Myristoyl-ACP (n-C14:0ACP) + Nicotinamide adenine dinucleotide  (cytosol)
   Genes: IAY_RS16825
   MetaNetX MNXR68773

120. 3-oxoacyl-[acyl-carrier-protein] synthase (n-C16:0), EC 2.3.1.41
   proton + Malonyl-[acyl-carrier protein] + Myristoyl-ACP (n-C14:0ACP) -> 3-Oxohexadecanoyl-[acyl-carrier protein] + acyl carrier protein + Carbon dioxide  (cytosol)
   Genes: IAY_RS17045 and IAY_RS17040
   MetaNetX MNXR81383

121. 3-oxoacyl-[acyl-carrier-protein] reductase (n-C16:0), EC 1.1.1.100
   3-Oxohexadecanoyl-[acyl-carrier protein] + proton + Nicotinamide adenine dinucleotide phosphate - reduced <-> R-3-hydroxypalmitoyl-[acyl-carrier protein] + Nicotinamide adenine dinucleotide phosphate  (cytosol)
   Genes: IAY_RS05915 or IAY_RS13315 or IAY_RS09935 or IAY_RS17495 or IAY_RS05070 or IAY_RS03320 or IAY_RS27090
   MetaNetX MNXR68186

122. 3-hydroxyacyl-[acyl-carrier-protein] dehydratase (n-C16:0), EC 4.2.1.59
   R-3-hydroxypalmitoyl-[acyl-carrier protein] -> Water + trans-Hexadec-2-enoyl-[acyl-carrier protein]  (cytosol)
   MetaNetX MNXR68172

123. enoyl-[acyl-carrier-protein] reductase (NADH) (n-C16:0), EC 1.3.1.9
   proton + Nicotinamide adenine dinucleotide - reduced + trans-Hexadec-2-enoyl-[acyl-carrier protein] -> Nicotinamide adenine dinucleotide + Palmitoyl-ACP (n-C16:0ACP)  (cytosol)
   Genes: IAY_RS16825
   MetaNetX MNXR74372

124. 3-oxoacyl-[acyl-carrier-protein] synthase (n-C18:0), EC 2.3.1.41
   proton + Malonyl-[acyl-carrier protein] + Palmitoyl-ACP (n-C16:0ACP) -> 3-Oxooctadecanoyl-[acyl-carrier protein] + acyl carrier protein + Carbon dioxide  (cytosol)
   Genes: IAY_RS17040 and IAY_RS17045
   MetaNetX MNXR79893

125. 3-oxoacyl-[acyl-carrier-protein] reductase (n-C18:0), EC 1.1.1.100
   3-Oxooctadecanoyl-[acyl-carrier protein] + proton + Nicotinamide adenine dinucleotide phosphate - reduced <-> (R)-3-Hydroxyoctadecanoyl-[acyl-carrier protein] + Nicotinamide adenine dinucleotide phosphate  (cytosol)
   Genes: IAY_RS09935 or IAY_RS17495 or IAY_RS13315 or IAY_RS05915 or IAY_RS03320 or IAY_RS27090 or IAY_RS05070
   MetaNetX MNXR27735

126. 3-hydroxyacyl-[acyl-carrier-protein] dehydratase (n-C18:0), EC 4.2.1.59
   (R)-3-Hydroxyoctadecanoyl-[acyl-carrier protein] -> Water + trans-octadec-2-enoyl-[acyl-carrier protein]  (cytosol)
   MetaNetX MNXR27736

127. enoyl-[acyl-carrier-protein] reductase (NADH) (n-C18:0), EC 1.3.1.9
   proton + Nicotinamide adenine dinucleotide - reduced + trans-octadec-2-enoyl-[acyl-carrier protein] -> Nicotinamide adenine dinucleotide + Octadecanoyl-ACP (n-C18:0ACP)  (cytosol)
   Genes: IAY_RS16825
   MetaNetX MNXR27738